# Microbial metabolism in diverse environments - Salmonella enterica subsp. enterica serovar Javiana (part 1 of 2)
KEGG pathway senj01120
Organism: Salmonella enterica subsp. enterica serovar Javiana (Prokaryotes > Bacteria > Enterobacteria > Salmonella)
The steps and any description are KEGG's general ones. This genome's genes are matched to them by orthology.
Class: Pathway map

Lysine degradation, bacteria, L-lysine => succinate (module M00956, complete in this genome)
(1) L-Lysine <=> Cadaverine. L-Lysine <=> Cadaverine + CO2 (R00462, EC 4.1.1.18). Catalysed by lysine decarboxylase: CFSAN001992_09805, CFSAN001992_20740.
(2) Cadaverine <=> 5-Aminopentanal. Cadaverine + 2-Oxoglutarate <=> 5-Aminopentanal + L-Glutamate (R12214, EC 2.6.1.82). Catalysed by putrescine aminotransferase: CFSAN001992_17445.
(3) 5-Aminopentanal <=> 5-Aminopentanoate. 5-Aminopentanal + NAD+ + H2O <=> 5-Aminopentanoate + NADH + H+ (R12215, EC 1.2.1.19). Catalysed by aminobutyraldehyde dehydrogenase: CFSAN001992_03545.
(4) 5-Aminopentanoate <=> 5-Oxopentanoate. 5-Aminopentanoate + 2-Oxoglutarate <=> 5-Oxopentanoate + L-Glutamate (R02274, EC 2.6.1.48). Catalysed by 4-aminobutyrate aminotransferase / (S)-3-amino-2-methylpropionate transaminase / 5-aminovalerate transaminase: CFSAN001992_19560.
(5) 5-Oxopentanoate <=> Glutarate. 5-Oxopentanoate + NAD+ + H2O <=> Glutarate + NADH + H+ (R02401, EC 1.2.1.20). Catalysed by succinate-semialdehyde dehydrogenase / glutarate-semialdehyde dehydrogenase: CFSAN001992_11360, gabD (CFSAN001992_19565).
(6) Glutarate + 2-Oxoglutarate <=> (S)-2-Hydroxyglutarate + Succinate. Glutarate + 2-Oxoglutarate + Oxygen <=> (S)-2-Hydroxyglutarate + Succinate + CO2 (R12216, EC 1.14.11.64). Catalysed by glutarate dioxygenase: CFSAN001992_19575.
(7) (S)-2-Hydroxyglutarate <=> 2-Oxoglutarate. (S)-2-Hydroxyglutarate + Quinone <=> 2-Oxoglutarate + Hydroquinone (R12217, EC 1.1.5.13). Catalysed by (S)-2-hydroxyglutarate dehydrogenase: CFSAN001992_19570.

Pentose phosphate pathway, oxidative phase, glucose-6P => ribulose-5P (module M00006, complete in this genome)
(1) beta-D-Glucose 6-phosphate <=> D-Glucono-1,5-lactone 6-phosphate. beta-D-Glucose 6-phosphate + NADP+ <=> D-Glucono-1,5-lactone 6-phosphate + NADPH + H+ (R02736, EC 1.1.1.363, 1.1.1.49). Catalysed by glucose-6-phosphate 1-dehydrogenase: CFSAN001992_02000. Alternatively: beta-D-Glucose 6-phosphate + NAD+ <=> D-Glucono-1,5-lactone 6-phosphate + NADH + H+ (R10907, EC 1.1.1.363). Catalysed by glucose-6-phosphate 1-dehydrogenase: CFSAN001992_02000.
(2) D-Glucono-1,5-lactone 6-phosphate <=> 6-Phospho-D-gluconate. D-Glucono-1,5-lactone 6-phosphate + H2O <=> 6-Phospho-D-gluconate (R02035, EC 3.1.1.31). Catalysed by 6-phosphogluconolactonase: CFSAN001992_07500.
(3) 6-Phospho-D-gluconate <=> D-Ribulose 5-phosphate. 6-Phospho-D-gluconate + NADP+ <=> D-Ribulose 5-phosphate + CO2 + NADPH + H+ (R01528, EC 1.1.1.44). Catalysed by 6-phosphogluconate dehydrogenase: CFSAN001992_01025. Alternatively: 6-Phospho-D-gluconate + NAD+ <=> D-Ribulose 5-phosphate + CO2 + NADH + H+ (R10221, EC 1.1.1.343). Catalysed by 6-phosphogluconate dehydrogenase: CFSAN001992_01025.

Homoprotocatechuate degradation, homoprotocatechuate => 2-oxohept-3-enedioate (module M00533, complete in this genome)
(1) 3,4-Dihydroxyphenylacetate <=> 2-Hydroxy-5-carboxymethylmuconate semialdehyde. 3,4-Dihydroxyphenylacetate + Oxygen <=> 2-Hydroxy-5-carboxymethylmuconate semialdehyde (R03303, EC 1.13.11.15). Catalysed by 3,4-dihydroxyphenylacetate 2,3-dioxygenase: CFSAN001992_06130.
(2) 2-Hydroxy-5-carboxymethylmuconate semialdehyde <=> 5-Carboxymethyl-2-hydroxymuconate. 2-Hydroxy-5-carboxymethylmuconate semialdehyde + NAD+ + H2O <=> 5-Carboxymethyl-2-hydroxymuconate + NADH + H+ (R04418, EC 1.2.1.60). Catalysed by 5-carboxymethyl-2-hydroxymuconic-semialdehyde dehydrogenase: CFSAN001992_06135.
(3) 5-Carboxymethyl-2-hydroxymuconate <=> 5-Carboxy-2-oxohept-3-enedioate (R04379, EC 5.3.3.10). Catalysed by 5-carboxymethyl-2-hydroxymuconate isomerase: CFSAN001992_06125.
(4) 5-Carboxy-2-oxohept-3-enedioate <=> 2-Hydroxyhepta-2,4-dienedioate. 5-Carboxy-2-oxohept-3-enedioate <=> 2-Hydroxyhepta-2,4-dienedioate + CO2 (R04380, EC 4.1.1.68). Catalysed by 5-oxopent-3-ene-1,2,5-tricarboxylate decarboxylase / 2-hydroxyhepta-2,4-diene-1,7-dioate isomerase: CFSAN001992_06140.
(5) 2-Hydroxyhepta-2,4-dienedioate <=> 2-Oxohept-3-enedioate. 2-Oxohept-3-enedioate <=> 2-Hydroxyhepta-2,4-dienedioate (R04134, EC 5.3.3.-). Catalysed by 5-oxopent-3-ene-1,2,5-tricarboxylate decarboxylase / 2-hydroxyhepta-2,4-diene-1,7-dioate isomerase: CFSAN001992_06140.

Ascorbate degradation, ascorbate => D-xylulose-5P (module M00550, complete in this genome)
(1) Ascorbate <=> L-Ascorbate 6-phosphate. Protein N(pi)-phospho-L-histidine + Ascorbate <=> Protein histidine + L-Ascorbate 6-phosphate (R07671, EC 2.7.1.194). Catalysed by ascorbate PTS system EIIA or EIIAB component: CFSAN001992_11955, CFSAN001992_21865; ascorbate PTS system EIIB component: CFSAN001992_11960, CFSAN001992_21870; ascorbate PTS system EIIC component: CFSAN001992_07020, ulaA (CFSAN001992_11965), ulaA (CFSAN001992_21875).
(2) L-Ascorbate 6-phosphate <=> 3-Dehydro-L-gulonate 6-phosphate. L-Ascorbate 6-phosphate + H2O <=> 3-Dehydro-L-gulonate 6-phosphate (R07677, EC 3.1.1.-). Catalysed by L-ascorbate 6-phosphate lactonase: CFSAN001992_11970.
(3) 3-Dehydro-L-gulonate 6-phosphate <=> L-Xylulose 5-phosphate. 3-Dehydro-L-gulonate 6-phosphate + H+ <=> L-Xylulose 5-phosphate + CO2 (R07125, EC 4.1.1.85). Catalysed by 3-dehydro-L-gulonate-6-phosphate decarboxylase: ulaD (CFSAN001992_11950), sgbH (CFSAN001992_15270).
(4) L-Xylulose 5-phosphate <=> L-Ribulose 5-phosphate. L-Ribulose 5-phosphate <=> L-Xylulose 5-phosphate (R03244, EC 5.1.3.22). Catalysed by L-ribulose-5-phosphate 3-epimerase: CFSAN001992_11945, CFSAN001992_15265.
(5) L-Ribulose 5-phosphate <=> D-Xylulose 5-phosphate (R05850, EC 5.1.3.4). Catalysed by L-ribulose-5-phosphate 4-epimerase: araD (CFSAN001992_10505), sgaE (CFSAN001992_11940), sgbE (CFSAN001992_15260).

Methylcitrate cycle (module M00982, complete in this genome)
(1) Oxaloacetate + Propanoyl-CoA <=> 2-Methylcitrate. 2-Methylcitrate + CoA <=> Propanoyl-CoA + Oxaloacetate + H2O (R00931, EC 2.3.3.5). Catalysed by 2-methylcitrate synthase: CFSAN001992_09350.
(2) 2-Methylcitrate <=> 2-Methyl-trans-aconitate. Reaction R11263. No gene is listed for this step.
(3) 2-Methyl-trans-aconitate <=> (Z)-But-2-ene-1,2,3-tricarboxylate. Reaction R11264. No gene is listed for this step.
- Alternative to steps 2-3: 2-Methylcitrate <=> (Z)-But-2-ene-1,2,3-tricarboxylate. 2-Methylcitrate <=> (Z)-But-2-ene-1,2,3-tricarboxylate + H2O (R04424, EC 4.2.1.79). Catalysed by 2-methylcitrate dehydratase: prpD (CFSAN001992_09345).
(4) (Z)-But-2-ene-1,2,3-tricarboxylate <=> (2S,3R)-3-Hydroxybutane-1,2,3-tricarboxylate. (2S,3R)-3-Hydroxybutane-1,2,3-tricarboxylate <=> (Z)-But-2-ene-1,2,3-tricarboxylate + H2O (R04425, EC 4.2.1.99). Catalysed by aconitate hydratase 2 / 2-methylisocitrate dehydratase: CFSAN001992_10200; aconitate hydratase A / 2-methylisocitrate dehydratase: CFSAN001992_02925.
(5) (2S,3R)-3-Hydroxybutane-1,2,3-tricarboxylate <=> Succinate. (2S,3R)-3-Hydroxybutane-1,2,3-tricarboxylate <=> Pyruvate + Succinate (R00409, EC 4.1.3.30). Catalysed by isocitrate/methylisocitrate lyase: CFSAN001992_12860; methylisocitrate lyase: prpB (CFSAN001992_09355).
(6) Succinate <=> Fumarate. Quinone + Succinate <=> Hydroquinone + Fumarate (R02164, EC 1.3.5.1). Catalysed by succinate dehydrogenase flavoprotein subunit: sdhA (CFSAN001992_07720); succinate dehydrogenase iron-sulfur subunit: sdhB (CFSAN001992_07715); succinate dehydrogenase cytochrome b subunit: sdhC (CFSAN001992_07730); succinate dehydrogenase membrane anchor subunit: sdhD (CFSAN001992_07725); succinate dehydrogenase flavoprotein subunit: CFSAN001992_12140; succinate dehydrogenase iron-sulfur subunit: CFSAN001992_12145.
(7) Fumarate <=> (S)-Malate. (S)-Malate <=> Fumarate + H2O (R01082, EC 4.2.1.2). Catalysed by fumarate hydratase D: CFSAN001992_04650; fumarate hydratase, class I: CFSAN001992_04240, CFSAN001992_12365; fumarate hydratase, class II: fumC (CFSAN001992_04235); fumarate hydratase E: CFSAN001992_18180.
(8) (S)-Malate <=> Oxaloacetate. (S)-Malate + NAD+ <=> Oxaloacetate + NADH + H+ (R00342, EC 1.1.1.37). Catalysed by malate dehydrogenase: CFSAN001992_16755.

Entner-Doudoroff pathway, glucose-6P => glyceraldehyde-3P + pyruvate (module M00008, complete in this genome)
(1) beta-D-Glucose 6-phosphate <=> D-Glucono-1,5-lactone 6-phosphate. Reaction R02736 (CFSAN001992_02000), as in step 1 of module M00006.
(2) D-Glucono-1,5-lactone 6-phosphate <=> 6-Phospho-D-gluconate. Reaction R02035 (CFSAN001992_07500), as in step 2 of module M00006.
(3) 6-Phospho-D-gluconate <=> 2-Dehydro-3-deoxy-6-phospho-D-gluconate. 6-Phospho-D-gluconate <=> 2-Dehydro-3-deoxy-6-phospho-D-gluconate + H2O (R02036, EC 4.2.1.12). Catalysed by phosphogluconate dehydratase: CFSAN001992_02005.
(4) 2-Dehydro-3-deoxy-6-phospho-D-gluconate <=> D-Glyceraldehyde 3-phosphate + Pyruvate (R05605, EC 4.1.2.14). Catalysed by 2-dehydro-3-deoxyphosphogluconate aldolase / (4S)-4-hydroxy-2-oxoglutarate aldolase: CFSAN001992_02010; 2-dehydro-3-deoxy-phosphogluconate aldolase: CFSAN001992_14810.

Assimilatory sulfate reduction, sulfate => H2S (module M00176, complete in this genome)
(1) Sulfate <=> Adenylyl sulfate. ATP + Sulfate <=> Diphosphate + Adenylyl sulfate (R00529, EC 2.7.7.4). Catalysed by sulfate adenylyltransferase subunit 1: cysN (CFSAN001992_18870); sulfate adenylyltransferase subunit 2: CFSAN001992_18865.
(2) Adenylyl sulfate <=> 3'-Phosphoadenylyl sulfate. ATP + Adenylyl sulfate <=> ADP + 3'-Phosphoadenylyl sulfate (R00509, EC 2.7.1.25). Catalysed by adenylylsulfate kinase: CFSAN001992_18875.
(3) 3'-Phosphoadenylyl sulfate <=> Sulfite. Thioredoxin + 3'-Phosphoadenylyl sulfate <=> Thioredoxin disulfide + Sulfite + Adenosine 3',5'-bisphosphate (R02021, EC 1.8.4.8). Catalysed by phosphoadenosine phosphosulfate reductase: CFSAN001992_18845.
(4) Sulfite <=> Hydrogen sulfide. Hydrogen sulfide + 3 NADP+ + 3 H2O <=> Sulfite + 3 NADPH + 3 H+ (R00858, EC 1.8.1.2). Catalysed by sulfite reductase (NADPH) flavoprotein alpha-component: cysJ (CFSAN001992_18835); sulfite reductase (NADPH) hemoprotein beta-component: CFSAN001992_18840.

Dissimilatory nitrate reduction, nitrate => ammonia (module M00530, complete in this genome)
(1) Nitrate => Nitrite. Nitrite + Acceptor + H2O <=> Nitrate + Reduced acceptor (R00798, EC 1.7.99.-). Catalysed by nitrate reductase / nitrite oxidoreductase, alpha subunit: narZ (CFSAN001992_03650); nitrate reductase / nitrite oxidoreductase, beta subunit: narY (CFSAN001992_03645); nitrate reductase gamma subunit: CFSAN001992_03635; nitrate reductase (cytochrome): CFSAN001992_22260; nitrate reductase (cytochrome), electron transfer subunit: napB (CFSAN001992_22275). Alternatively: Nitrate + Hydroquinone <=> Nitrite + Quinone + H2O (R09497, EC 1.7.5.1). Catalysed by nitrate reductase / nitrite oxidoreductase, alpha subunit: narZ; nitrate reductase / nitrite oxidoreductase, beta subunit: narY; nitrate reductase gamma subunit: CFSAN001992_03635. Alternatively: 2 Ferrocytochrome + Nitrate <=> 2 Ferricytochrome + Nitrite + H2O (R03071, EC 1.9.6.1). Catalysed by nitrate reductase (cytochrome): CFSAN001992_22260.
(2) Nitrite <=> Ammonia. Ammonia + 3 NAD+ + 2 H2O <=> Nitrite + 3 NADH + 3 H+ (R00787, EC 1.7.1.15). Catalysed by nitrite reductase (NADH) large subunit: CFSAN001992_16205; nitrite reductase (NADH) small subunit: nirD (CFSAN001992_16200). Alternatively: Ammonia + 2 H2O + 6 Ferricytochrome c <=> Nitrite + 6 Ferrocytochrome c + 6 H+ (R05712, EC 1.7.2.2). Catalysed by nitrite reductase (cytochrome c-552): nrfA (CFSAN001992_12495).

Pentose phosphate pathway, non-oxidative phase, fructose-6P => ribose-5P (module M00007, complete in this genome)
(1) D-Fructose 6-phosphate + D-Glyceraldehyde 3-phosphate <=> D-Erythrose 4-phosphate + D-Xylulose 5-phosphate (R01067, EC 2.2.1.1). Catalysed by transketolase: CFSAN001992_18155, CFSAN001992_21215, CFSAN001992_21880, CFSAN001992_21885.
(2) D-Erythrose 4-phosphate + D-Fructose 6-phosphate <=> Sedoheptulose 7-phosphate + D-Glyceraldehyde 3-phosphate. Reaction R08575. No gene is listed for this step.
(3) Sedoheptulose 7-phosphate + D-Glyceraldehyde 3-phosphate <=> D-Ribose 5-phosphate + D-Xylulose 5-phosphate (R01641, EC 2.2.1.1). Catalysed by transketolase: CFSAN001992_18155, CFSAN001992_21215, CFSAN001992_21880, CFSAN001992_21885.
(4) D-Xylulose 5-phosphate <=> D-Ribulose 5-phosphate. D-Ribulose 5-phosphate <=> D-Xylulose 5-phosphate (R01529, EC 5.1.3.1). Catalysed by ribulose-phosphate 3-epimerase: CFSAN001992_13290, CFSAN001992_16165.
(5) D-Ribulose 5-phosphate <=> D-Ribose 5-phosphate. Reaction R01056. No gene is listed for this step.

Phosphate acetyltransferase-acetate kinase pathway, acetyl-CoA => acetate (module M00579, complete in this genome)
(1) Acetyl-CoA <=> Acetyl phosphate. Acetyl-CoA + Orthophosphate <=> CoA + Acetyl phosphate (R00230, EC 2.3.1.8). Catalysed by phosphate acetyltransferase: CFSAN001992_21895.
(2) Acetyl phosphate <=> Acetate. ATP + Acetate <=> ADP + Acetyl phosphate (R00315, EC 2.7.2.1). Catalysed by acetate kinase: CFSAN001992_21900.

Reductive citrate cycle (Arnon-Buchanan cycle) (module M00173, partly present)
(1) Acetyl-CoA <=> Pyruvate. 2 Reduced ferredoxin + Acetyl-CoA + CO2 + 2 H+ <=> 2 Oxidized ferredoxin + Pyruvate + CoA (R01196, EC 1.2.7.1). Catalysed by pyruvate-ferredoxin/flavodoxin oxidoreductase: CFSAN001992_03285. Alternatively: Pyruvate + CoA + Oxidized flavodoxin <=> Acetyl-CoA + CO2 + Reduced flavodoxin (R10866, EC 1.2.8.1). Catalysed by pyruvate-ferredoxin/flavodoxin oxidoreductase: CFSAN001992_03285.
(2) Pyruvate <=> Phosphoenolpyruvate. ATP + Pyruvate + H2O <=> AMP + Phosphoenolpyruvate + Orthophosphate (R00199, EC 2.7.9.2). Catalysed by pyruvate, water dikinase: CFSAN001992_04850.
(3) Phosphoenolpyruvate <=> Oxaloacetate. Orthophosphate + Oxaloacetate <=> H2O + Phosphoenolpyruvate + CO2 (R00345, EC 4.1.1.31). Catalysed by phosphoenolpyruvate carboxylase: CFSAN001992_13095.
(4) Oxaloacetate <=> (S)-Malate. Reaction R00342 (CFSAN001992_16755), as in step 8 of module M00982.
(5) (S)-Malate <=> Fumarate. Reaction R01082 (CFSAN001992_04650, CFSAN001992_04240, CFSAN001992_12365, fumC, CFSAN001992_18180), as in step 7 of module M00982.
(6) Fumarate <=> Succinate. Reaction R02164 (sdhA, sdhB, sdhC, sdhD, CFSAN001992_12140, CFSAN001992_12145), as in step 6 of module M00982.
(7) Succinate <=> Succinyl-CoA. ATP + Succinate + CoA <=> ADP + Orthophosphate + Succinyl-CoA (R00405, EC 6.2.1.5). Catalysed by succinyl-CoA synthetase alpha subunit: CFSAN001992_07695; succinyl-CoA synthetase beta subunit: sucC (CFSAN001992_07700).
(8) Succinyl-CoA <=> 2-Oxoglutarate. Reaction R01197. No gene is listed for this step.
(9) 2-Oxoglutarate <=> Isocitrate. Isocitrate + NADP+ <=> 2-Oxoglutarate + CO2 + NADPH + H+ (R00267, EC 1.1.1.42). Catalysed by isocitrate dehydrogenase: CFSAN001992_05415.
(10) Isocitrate <=> cis-Aconitate. Isocitrate <=> cis-Aconitate + H2O (R01900, EC 4.2.1.3). Catalysed by aconitate hydratase: CFSAN001992_02925; aconitate hydratase 2 / 2-methylisocitrate dehydratase: CFSAN001992_10200.
(11) cis-Aconitate <=> Citrate. Citrate <=> cis-Aconitate + H2O (R01325, EC 4.2.1.3). Catalysed by aconitate hydratase: CFSAN001992_02925; aconitate hydratase 2 / 2-methylisocitrate dehydratase: CFSAN001992_10200.
(12) Citrate <=> (3S)-Citryl-CoA. Reaction R01322. No gene is listed for this step.
(13) (3S)-Citryl-CoA <=> Oxaloacetate + Acetyl-CoA. Reaction R00354. No gene is listed for this step.

Pentose phosphate pathway (Pentose phosphate cycle) (module M00004, partly present)
(1) beta-D-Glucose 6-phosphate <=> D-Glucono-1,5-lactone 6-phosphate. Reaction R02736 (CFSAN001992_02000), as in step 1 of module M00006. Alternatively: Reaction R10907 (CFSAN001992_02000), as in step 1 of module M00006.
(2) D-Glucono-1,5-lactone 6-phosphate <=> 6-Phospho-D-gluconate. Reaction R02035 (CFSAN001992_07500), as in step 2 of module M00006.
(3) 6-Phospho-D-gluconate <=> D-Ribulose 5-phosphate. Reaction R01528 (CFSAN001992_01025), as in step 3 of module M00006. Alternatively: Reaction R10221 (CFSAN001992_01025), as in step 3 of module M00006.
(4) D-Ribulose 5-phosphate <=> D-Xylulose 5-phosphate. Reaction R01529 (CFSAN001992_13290, CFSAN001992_16165), as in step 4 of module M00007.
(5) From the product of step 3: D-Ribulose 5-phosphate <=> D-Ribose 5-phosphate. Reaction R01056. No gene is listed for this step.
(6) D-Ribose 5-phosphate + D-Xylulose 5-phosphate <=> Sedoheptulose 7-phosphate + D-Glyceraldehyde 3-phosphate. Reaction R01641 (CFSAN001992_18155, CFSAN001992_21215, CFSAN001992_21880, CFSAN001992_21885), as in step 3 of module M00007.
(7) Sedoheptulose 7-phosphate + D-Glyceraldehyde 3-phosphate <=> D-Erythrose 4-phosphate + D-Fructose 6-phosphate. Reaction R08575. No gene is listed for this step.
(8) D-Erythrose 4-phosphate + D-Xylulose 5-phosphate <=> D-Fructose 6-phosphate + D-Glyceraldehyde 3-phosphate. Reaction R01067 (CFSAN001992_18155, CFSAN001992_21215, CFSAN001992_21880, CFSAN001992_21885), as in step 1 of module M00007.
(9) D-Fructose 6-phosphate <=> alpha-D-Glucose 6-phosphate. alpha-D-Glucose 6-phosphate <=> D-Fructose 6-phosphate (R13199, EC 5.3.1.9). Catalysed by glucose-6-phosphate isomerase: pgi (CFSAN001992_12780).
(10) alpha-D-Glucose 6-phosphate <=> beta-D-Glucose 6-phosphate (R02739, EC 5.1.3.15, 5.3.1.9). Catalysed by glucose-6-phosphate 1-epimerase: CFSAN001992_05155; glucose-6-phosphate isomerase: pgi.

Reductive pentose phosphate cycle (Calvin cycle) (module M00165, partly present)
(1) CO2 + D-Ribulose 1,5-bisphosphate <=> 3-Phospho-D-glycerate. Reaction R00024. No gene is listed for this step.
(2) 3-Phospho-D-glycerate <=> 3-Phospho-D-glyceroyl phosphate. ATP + 3-Phospho-D-glycerate <=> ADP + 3-Phospho-D-glyceroyl phosphate (R01512, EC 2.7.2.3). Catalysed by phosphoglycerate kinase: pgk (CFSAN001992_18220).
(3) 3-Phospho-D-glyceroyl phosphate <=> D-Glyceraldehyde 3-phosphate. D-Glyceraldehyde 3-phosphate + Orthophosphate + NAD+ <=> 3-Phospho-D-glyceroyl phosphate + NADH + H+ (R01061, EC 1.2.1.12). Catalysed by glyceraldehyde 3-phosphate dehydrogenase (phosphorylating): CFSAN001992_01385.
(4) D-Glyceraldehyde 3-phosphate <=> Glycerone phosphate (R01015, EC 5.3.1.1). Catalysed by triosephosphate isomerase (TIM): tpiA (CFSAN001992_13285).
(5) D-Glyceraldehyde 3-phosphate + Glycerone phosphate <=> D-Fructose 1,6-bisphosphate. D-Fructose 1,6-bisphosphate <=> Glycerone phosphate + D-Glyceraldehyde 3-phosphate (R01068, EC 4.1.2.13). Catalysed by fructose-bisphosphate aldolase, class II: CFSAN001992_18225; fructose-bisphosphate aldolase, class I: CFSAN001992_00660.
(6) D-Fructose 1,6-bisphosphate <=> D-Fructose 6-phosphate. D-Fructose 1,6-bisphosphate + H2O <=> D-Fructose 6-phosphate + Orthophosphate (R00762, EC 3.1.3.11). Catalysed by fructose-1,6-bisphosphatase II: glpX (CFSAN001992_13265), CFSAN001992_18175; fructose-1,6-bisphosphatase I: CFSAN001992_11800.
(7) D-Fructose 6-phosphate + D-Glyceraldehyde 3-phosphate <=> D-Erythrose 4-phosphate + D-Xylulose 5-phosphate. Reaction R01067 (CFSAN001992_18155, CFSAN001992_21215, CFSAN001992_21880, CFSAN001992_21885), as in step 1 of module M00007.
(8) D-Erythrose 4-phosphate + Glycerone phosphate <=> Sedoheptulose 1,7-bisphosphate. Sedoheptulose 1,7-bisphosphate <=> Glycerone phosphate + D-Erythrose 4-phosphate (R01829, EC 4.1.2.13). Catalysed by fructose-bisphosphate aldolase, class II: CFSAN001992_18225; fructose-bisphosphate aldolase, class I: CFSAN001992_00660.
(9) From the product of step 7: D-Erythrose 4-phosphate + D-Fructose 6-phosphate <=> Sedoheptulose 7-phosphate + D-Glyceraldehyde 3-phosphate. Reaction R08575. No gene is listed for this step.
(10) From the product of step 8: Sedoheptulose 1,7-bisphosphate <=> Sedoheptulose 7-phosphate. Reaction R01845. No gene is listed for this step.
(11) Sedoheptulose 7-phosphate + D-Glyceraldehyde 3-phosphate <=> D-Ribose 5-phosphate + D-Xylulose 5-phosphate. Reaction R01641 (CFSAN001992_18155, CFSAN001992_21215, CFSAN001992_21880, CFSAN001992_21885), as in step 3 of module M00007.
(12) D-Ribose 5-phosphate <=> D-Ribulose 5-phosphate. Reaction R01056. No gene is listed for this step.
(13) From the product of step 11: D-Xylulose 5-phosphate <=> D-Ribulose 5-phosphate. Reaction R01529 (CFSAN001992_13290, CFSAN001992_16165), as in step 4 of module M00007.
(14) D-Ribulose 5-phosphate <=> D-Ribulose 1,5-bisphosphate. ATP + D-Ribulose 5-phosphate <=> ADP + D-Ribulose 1,5-bisphosphate (R01523, EC 2.7.1.19). Catalysed by phosphoribulokinase: CFSAN001992_16255.

Lysine degradation, bacteria, L-lysine => glutarate => succinate/acetyl-CoA (module M00957, partly present)
(1) L-Lysine <=> 5-Aminopentanamide. Reaction R00449. No gene is listed for this step.
(2) 5-Aminopentanamide <=> 5-Aminopentanoate. Reaction R02273. No gene is listed for this step.
(3) 5-Aminopentanoate <=> 5-Oxopentanoate. Reaction R02274 (CFSAN001992_19560), as in step 4 of module M00956.
(4) 5-Oxopentanoate <=> Glutarate. Reaction R02401 (CFSAN001992_11360, gabD), as in step 5 of module M00956.
(5) Glutarate + 2-Oxoglutarate <=> (S)-2-Hydroxyglutarate + Succinate. Reaction R12216 (CFSAN001992_19575), as in step 6 of module M00956.
(6) (S)-2-Hydroxyglutarate <=> 2-Oxoglutarate. Reaction R12217 (CFSAN001992_19570), as in step 7 of module M00956.
(7) From the product of step 4: Glutarate <=> Glutaryl-CoA. Reaction R13035. No gene is listed for this step.
(8) Glutaryl-CoA <=> Crotonoyl-CoA. Reaction R02488. No gene is listed for this step.
(9) Crotonoyl-CoA <=> (S)-3-Hydroxybutanoyl-CoA. (S)-3-Hydroxybutanoyl-CoA <=> Crotonoyl-CoA + H2O (R03026, EC 4.2.1.17). Catalysed by 3-hydroxyacyl-CoA dehydrogenase / enoyl-CoA hydratase / 3-hydroxybutyryl-CoA epimerase: fadJ (CFSAN001992_21645); 3-hydroxyacyl-CoA dehydrogenase / enoyl-CoA hydratase / 3-hydroxybutyryl-CoA epimerase / enoyl-CoA isomerase: fadB (CFSAN001992_13770).
(10) (S)-3-Hydroxybutanoyl-CoA <=> Acetoacetyl-CoA. (S)-3-Hydroxybutanoyl-CoA + NAD+ <=> Acetoacetyl-CoA + NADH + H+ (R01975, EC 1.1.1.35). Catalysed by 3-hydroxyacyl-CoA dehydrogenase / enoyl-CoA hydratase / 3-hydroxybutyryl-CoA epimerase: fadJ; 3-hydroxyacyl-CoA dehydrogenase / enoyl-CoA hydratase / 3-hydroxybutyryl-CoA epimerase / enoyl-CoA isomerase: fadB.
(11) Acetoacetyl-CoA <=> Acetyl-CoA. 2 Acetyl-CoA <=> CoA + Acetoacetyl-CoA (R00238, EC 2.3.1.16, 2.3.1.9). Catalysed by acetyl-CoA C-acetyltransferase: CFSAN001992_18475; acetyl-CoA acyltransferase: fadA (CFSAN001992_13775), fadI (CFSAN001992_21640).

Galacturonate degradation, bacteria, galacturonate => pyruvate + glyceraldehyde-3P (module M00631, partly present)
(1) D-Galacturonate <=> D-Tagaturonate (R01983, EC 5.3.1.12). Catalysed by glucuronate isomerase: CFSAN001992_17865.
(2) D-Tagaturonate <=> D-Altronate. Reaction R02555. No gene is listed for this step.
(3) D-Altronate <=> 2-Dehydro-3-deoxy-D-gluconate. D-Altronate <=> 2-Dehydro-3-deoxy-D-gluconate + H2O (R01540, EC 4.2.1.7). Catalysed by altronate dehydratase small subunit: CFSAN001992_08080; altronate dehydratase large subunit: CFSAN001992_08075.
(4) 2-Dehydro-3-deoxy-D-gluconate <=> 2-Dehydro-3-deoxy-6-phospho-D-gluconate. ATP + 2-Dehydro-3-deoxy-D-gluconate <=> ADP + 2-Dehydro-3-deoxy-6-phospho-D-gluconate (R01541, EC 2.7.1.45). Catalysed by 2-dehydro-3-deoxygluconokinase: CFSAN001992_15575.
(5) 2-Dehydro-3-deoxy-6-phospho-D-gluconate <=> Pyruvate + D-Glyceraldehyde 3-phosphate. Reaction R05605 (CFSAN001992_02010, CFSAN001992_14810), as in step 4 of module M00008.

Further reactions
- Acetyl-CoA <=> Malonyl-CoA. ATP + Acetyl-CoA + HCO3- <=> ADP + Orthophosphate + Malonyl-CoA (R00742, EC 6.4.1.2). Catalysed by acetyl-CoA carboxylase, biotin carboxylase subunit: CFSAN001992_16650; acetyl-CoA carboxylase carboxyl transferase subunit alpha: CFSAN001992_09815; acetyl-CoA carboxylase carboxyl transferase subunit beta: CFSAN001992_21750; acetyl-CoA carboxylase biotin carboxyl carrier protein: CFSAN001992_16655.
- 3-Hydroxypropionyl-CoA <=> Propenoyl-CoA. 3-Hydroxypropionyl-CoA <=> Propenoyl-CoA + H2O (R03045, EC 4.2.1.17). Catalysed by 3-hydroxyacyl-CoA dehydrogenase / enoyl-CoA hydratase / 3-hydroxybutyryl-CoA epimerase: fadJ; 3-hydroxyacyl-CoA dehydrogenase / enoyl-CoA hydratase / 3-hydroxybutyryl-CoA epimerase / enoyl-CoA isomerase: fadB.
- Propenoyl-CoA <=> Propanoyl-CoA. Propanoyl-CoA + NADP+ <=> Propenoyl-CoA + NADPH + H+ (R00919, EC 1.3.1.-). Catalysed by acrylyl-CoA reductase (NADPH): CFSAN001992_16670.
- 3-Methylfumaryl-CoA <=> (3S)-Citramalyl-CoA. 3-Methylfumaryl-CoA + H2O <=> (3S)-Citramalyl-CoA (R09282, EC 4.2.1.153). Catalysed by 3-methylfumaryl-CoA hydratase: CFSAN001992_07155.
- Acetaldehyde <=> Acetyl-CoA. Acetaldehyde + CoA + NAD+ <=> Acetyl-CoA + NADH + H+ (R00228, EC 1.2.1.10). Catalysed by aldehyde dehydrogenase: CFSAN001992_21265; acetaldehyde dehydrogenase / alcohol dehydrogenase: CFSAN001992_02715.
- Oxaloacetate + Acetyl-CoA <=> Citrate. Citrate + CoA <=> Acetyl-CoA + H2O + Oxaloacetate (R00351, EC 2.3.3.1, 2.3.3.5). Catalysed by citrate synthase: gltA (CFSAN001992_07735); 2-methylcitrate synthase: CFSAN001992_09350.
- Isocitrate <=> Oxalosuccinate. Isocitrate + NADP+ <=> Oxalosuccinate + NADPH + H+ (R01899, EC 1.1.1.42). Catalysed by isocitrate dehydrogenase: CFSAN001992_05415.
- Oxalosuccinate <=> 2-Oxoglutarate. Oxalosuccinate <=> 2-Oxoglutarate + CO2 (R00268, EC 1.1.1.42). Catalysed by isocitrate dehydrogenase: CFSAN001992_05415.
- 2-Oxoglutarate <=> L-Glutamate. L-Glutamate + NADP+ + H2O <=> 2-Oxoglutarate + Ammonia + NADPH + H+ (R00248, EC 1.4.1.13, 1.4.1.3, 1.4.1.4). Catalysed by glutamate dehydrogenase (NAD(P)+): CFSAN001992_02495; glutamate dehydrogenase (NADP+): CFSAN001992_05100; glutamate synthase (NADPH) large chain: gltB (CFSAN001992_16900); glutamate synthase (NADPH) small chain: gltD (CFSAN001992_16895).
- L-Lysine <=> D-Lysine (R00460, EC 5.1.1.10). Catalysed by amino-acid racemase: CFSAN001992_18495.
- 2-Oxoadipate <=> (R)-2-Hydroxyglutarate. 2-Oxoadipate + Oxygen <=> (R)-2-Hydroxyglutarate + CO2 (R13011, EC 1.13.11.93). Catalysed by 2-oxoadipate dioxygenase/decarboxylase: CFSAN001992_03415.
- (R)-2-Hydroxyglutarate <=> 2-Oxoglutarate (R13036, EC 1.1.-.-). Catalysed by (R)-2-hydroxyglutarate dehydrogenase: CFSAN001992_04775.
- Glycine <=> L-Serine. 5,10-Methylenetetrahydrofolate + Glycine + H2O <=> Tetrahydrofolate + L-Serine (R00945, EC 2.1.2.1). Catalysed by glycine hydroxymethyltransferase: glyA (CFSAN001992_20765).
- Hydroxypyruvate <=> D-Glycerate. D-Glycerate + NAD+ <=> Hydroxypyruvate + NADH + H+ (R01388, EC 1.1.1.81). Catalysed by glyoxylate/hydroxypyruvate/2-ketogluconate reductase: CFSAN001992_15425; glyoxylate/hydroxypyruvate reductase: ghrA (CFSAN001992_05970).
- D-Glycerate <=> 2-Phospho-D-glycerate. D-Glycerate + ATP <=> 2-Phospho-D-glycerate + ADP (R08572, EC 2.7.1.165). Catalysed by glycerate 2-kinase: CFSAN001992_17300, CFSAN001992_18770, CFSAN001992_21120.
- 2-Phospho-D-glycerate <=> Phosphoenolpyruvate. 2-Phospho-D-glycerate <=> Phosphoenolpyruvate + H2O (R00658, EC 4.2.1.11). Catalysed by enolase 1/2/3: eno (CFSAN001992_18815).
- 5-Carboxy-2-pentenoyl-CoA <=> (3S)-3-Hydroxyadipyl-CoA. 5-Carboxy-2-pentenoyl-CoA + H2O <=> (3S)-3-Hydroxyadipyl-CoA (R06942, EC 4.2.1.17). Catalysed by 3-hydroxyacyl-CoA dehydrogenase / enoyl-CoA hydratase / 3-hydroxybutyryl-CoA epimerase: fadJ; 3-hydroxyacyl-CoA dehydrogenase / enoyl-CoA hydratase / 3-hydroxybutyryl-CoA epimerase / enoyl-CoA isomerase: fadB.
- (3S)-3-Hydroxyadipyl-CoA <=> 3-Oxoadipyl-CoA. (3S)-3-Hydroxyadipyl-CoA + NAD+ <=> 3-Oxoadipyl-CoA + NADH + H+ (R06941, EC 1.1.1.35). Catalysed by 3-hydroxyacyl-CoA dehydrogenase / enoyl-CoA hydratase / 3-hydroxybutyryl-CoA epimerase: fadJ; 3-hydroxyacyl-CoA dehydrogenase / enoyl-CoA hydratase / 3-hydroxybutyryl-CoA epimerase / enoyl-CoA isomerase: fadB.
- 3-Oxoadipyl-CoA <=> Succinyl-CoA. Succinyl-CoA + Acetyl-CoA <=> CoA + 3-Oxoadipyl-CoA (R00829, EC 2.3.1.16). Catalysed by acetyl-CoA acyltransferase: fadA, fadI.
- Acetate <=> Acetyl-CoA. ATP + Acetate + CoA <=> AMP + Diphosphate + Acetyl-CoA (R00235, EC 6.2.1.1). Catalysed by acetyl-CoA synthetase: CFSAN001992_12500.
- CO2 <=> Formate. CO2 + Hydrogen <=> Formate (R12754, EC 1.17.98.5). Catalysed by formate dehydrogenase (hydrogenase) / hydrogen-dependent carbon dioxide reductase: CFSAN001992_12445, CFSAN001992_12450.
- 10-Formyltetrahydrofolate <=> 5,10-Methenyltetrahydrofolate. 5,10-Methenyltetrahydrofolate + H2O <=> 10-Formyltetrahydrofolate + H+ (R01655, EC 3.5.4.9). Catalysed by methylenetetrahydrofolate dehydrogenase (NADP+) / methenyltetrahydrofolate cyclohydrolase: CFSAN001992_08575.
- 5,10-Methenyltetrahydrofolate <=> 5,10-Methylenetetrahydrofolate. 5,10-Methylenetetrahydrofolate + NADP+ <=> 5,10-Methenyltetrahydrofolate + NADPH (R01220, EC 1.5.1.5). Catalysed by methylenetetrahydrofolate dehydrogenase (NADP+) / methenyltetrahydrofolate cyclohydrolase: CFSAN001992_08575.
- 5,10-Methylenetetrahydrofolate <=> 5-Methyltetrahydrofolate. 5-Methyltetrahydrofolate + NAD+ <=> 5,10-Methylenetetrahydrofolate + NADH + H+ (R07168, EC 1.5.1.54). Catalysed by methylenetetrahydrofolate reductase (NADH): metF (CFSAN001992_13155).
- (2R)-3-Sulfolactate <=> 3-Sulfopyruvate. (2R)-3-Sulfolactate + NAD+ <=> 3-Sulfopyruvate + NADH + H+ (R07136, EC 1.1.1.37). Catalysed by malate dehydrogenase: CFSAN001992_16755.
- L-Aspartate <=> 4-Phospho-L-aspartate. ATP + L-Aspartate <=> ADP + 4-Phospho-L-aspartate (R00480, EC 2.7.2.4). Catalysed by aspartate kinase: CFSAN001992_12785; bifunctional aspartokinase / homoserine dehydrogenase 1: thrA (CFSAN001992_11030); bifunctional aspartokinase / homoserine dehydrogenase 2: metL (CFSAN001992_13185).
- 4-Phospho-L-aspartate <=> L-Aspartate 4-semialdehyde. L-Aspartate 4-semialdehyde + Orthophosphate + NADP+ <=> 4-Phospho-L-aspartate + NADPH + H+ (R02291, EC 1.2.1.11). Catalysed by aspartate-semialdehyde dehydrogenase: CFSAN001992_15935.
- D-Fructose 6-phosphate <=> D-Fructose 1,6-bisphosphate. ATP + D-Fructose 6-phosphate <=> ADP + D-Fructose 1,6-bisphosphate (R00756, EC 2.7.1.11). Catalysed by 6-phosphofructokinase 1: CFSAN001992_13375; 6-phosphofructokinase 2: CFSAN001992_04965.
- Oxaloacetate <=> Phosphoenolpyruvate. ATP + Oxaloacetate <=> ADP + Phosphoenolpyruvate + CO2 (R00341, EC 4.1.1.49). Catalysed by phosphoenolpyruvate carboxykinase (ATP): CFSAN001992_16080.
- (S)-Malate <=> Pyruvate + CO2. (S)-Malate + NADP+ <=> Pyruvate + CO2 + NADPH + H+ (R00216, EC 1.1.1.40). Catalysed by malate dehydrogenase (oxaloacetate-decarboxylating)(NADP+): CFSAN001992_21225.
- Ethylene glycol <=> Glycolaldehyde. Ethylene glycol + NAD+ <=> Glycolaldehyde + NADH + H+ (R01781, EC 1.1.1.77). Catalysed by lactaldehyde reductase: CFSAN001992_18700.
- Glycolate <=> Glyoxylate. Glycolate + NADP+ <=> Glyoxylate + NADPH + H+ (R00465, EC 1.1.1.79). Catalysed by glyoxylate/hydroxypyruvate/2-ketogluconate reductase: CFSAN001992_15425; glyoxylate/hydroxypyruvate reductase: ghrA.
- (S)-Malate <=> Glyoxylate. (S)-Malate + CoA <=> Acetyl-CoA + H2O + Glyoxylate (R00472, EC 2.3.3.9). Catalysed by malate synthase: CFSAN001992_12865.
- Pyruvate <=> Phosphoenolpyruvate. ATP + Pyruvate <=> ADP + Phosphoenolpyruvate (R00200, EC 2.7.1.40). Catalysed by pyruvate kinase: CFSAN001992_01990, CFSAN001992_04705.
- Phosphonoacetaldehyde <=> Acetaldehyde. Phosphonoacetaldehyde + H2O <=> Acetaldehyde + Orthophosphate (R00747, EC 3.11.1.1). Catalysed by phosphonoacetaldehyde hydrolase: CFSAN001992_09035.
- Pyruvate <=> Acetyl-CoA. Pyruvate + CoA + NAD+ <=> Acetyl-CoA + CO2 + NADH + H+ (R00209, EC 1.2.1.104). Catalysed by pyruvate dehydrogenase E1 component: aceE (CFSAN001992_10230); dihydrolipoyl dehydrogenase: CFSAN001992_10220; pyruvate dehydrogenase E2 component (dihydrolipoyllysine-residue acetyltransferase): aceF (CFSAN001992_10225).
